Peptidoglycan biosynthesis in Shewanella pealeana (strain ATCC 700345 / ANG-SQ1)
Subsystem of Path2Models BMID000000141049, a genome-scale metabolic model of Shewanella pealeana (strain ATCC 700345 / ANG-SQ1). It holds 14 reactions and 20 genes.
The model assigns no subsystems; reactions are grouped by the KEGG pathway of their KEGG reaction, so a group may be only a fragment of its pathway. Arrows are two-way because the pipeline did not curate directions.

1. UDP-N-acetylmuramoyl-L-alanyl-D-glutamyl-meso-2,6-diaminoheptanedioate:D-alanyl-D-alanine ligase(ADP-forming), EC 6.3.2.10, 6.3.2.15
   H(+) + UDP-N-acetylmuramoyl-L-alanyl-D-glutamyl-6-carboxy-L-lysyl-D-alanyl-D-alanine + ADP + phosphate <-> UDP-N-acetylmuramoyl-L-alanyl-D-gamma-glutamyl-meso-2,6-diaminoheptanedioate(4-) + ATP + D-alanyl-D-alanine  (intracellular)
   Genes: Spea_3815 or MetaCyc_GHG5_3989_MONOMER

2. D-alanine:D-alanine ligase (ADP-forming), EC 6.3.2.4
   H(+) + D-alanyl-D-alanine + ADP + phosphate <-> 2 D-alanine zwitterion + ATP  (intracellular)
   Genes: Spea_2422 or MetaCyc_GHG5_2549_MONOMER

3. UDP-N-acetylmuramoyl-L-alanyl-D-glutamyl-L-lysine:alanyl-D-alanine ligase (ADP-forming), EC 6.3.2.10
   H(+) + ADP + UDP-N-acetyl-alpha-D-muramoyl-L-alanyl-gamma-D-glutamyl-L-lysyl-D-alanyl-D-alanine + phosphate <-> ATP + D-alanyl-D-alanine + UDP-N-acetylmuramoyl-L-alanyl-D-gamma-glutamyl-L-lysine(3-)  (intracellular)
   Genes: Spea_3815

4. UDP-N-acetylmuramoyl-L-alanyl-D-glutamate:(L)-meso-2,6-diaminoheptanedioate gamma-ligase (ADP-forming), EC 6.3.2.13
   H(+) + UDP-N-acetylmuramoyl-L-alanyl-D-gamma-glutamyl-meso-2,6-diaminoheptanedioate(4-) + ADP + phosphate <-> ATP + meso-2,6-diaminopimelic acid dizwitterion + UDP-N-acetylmuramoyl-L-alanyl-D-glutamate(4-)  (intracellular)
   Genes: Spea_3816 or MetaCyc_GHG5_3990_MONOMER

5. UDP-N-acetylmuramoyl-L-alanine:D-glutamate ligase(ADP-forming), EC 6.3.2.9
   H(+) + ADP + phosphate + UDP-N-acetylmuramoyl-L-alanyl-D-glutamate(4-) <-> UDP-N-acetylmuramoyl-L-alaninate(3-) + ATP + D-glutamate  (intracellular)
   Genes: Spea_3813 or MetaCyc_GHG5_3987_MONOMER

6. UDP-N-acetylmuramate:L-alanine ligase (ADP-forming), EC 6.3.2.8
   H(+) + UDP-N-acetylmuramoyl-L-alaninate(3-) + ADP + phosphate <-> ATP + L-alanine zwitterion + UDP-N-acetyl-alpha-D-muramate  (intracellular)
   Genes: Spea_3810 or MetaCyc_GHG5_3984_MONOMER

7. UDP-N-acetylmuramate:NADP+ oxidoreductase, EC 1.1.1.158
   H(+) + NADH(2-) + UDP-N-acetyl-3-O-(1-carboxylatovinyl)-alpha-D-glucosamine <-> UDP-N-acetyl-alpha-D-muramate + NAD(+)  (intracellular)
   Genes: Spea_0167

8. UDP-N-acetylmuramate:NADP+ oxidoreductase, EC 1.1.1.158
   H(+) + UDP-N-acetyl-3-O-(1-carboxylatovinyl)-alpha-D-glucosamine + NADPH <-> NADP(+) + UDP-N-acetyl-alpha-D-muramate  (intracellular)
   Genes: Spea_0167 or MetaCyc_GHG5_179_MONOMER

9. undecaprenyl-diphosphate phosphohydrolase, EC 3.6.1.27
   H2O + Undecaprenyl diphosphate <-> H(+) + ditrans,octacis-undecaprenyl phosphate + phosphate  (intracellular)
   Genes: Spea_0967 or MetaCyc_GHG5_1008_MONOMER

10. UDPMurAc(oyl-L-Ala-D-gamma-Glu-L-Lys-D-Ala-D-Ala):undecaprenyl-phosphate phospho-N-acetylmuramoyl-pentapeptide-transferase, EC 2.7.8.13
   undecaprenyldiphosphonato-N-acetylmuramoyl-L-alanyl-D-gamma-glutamyl-L-lysyl-D-alanyl-D-alanine + UMP(2-) <-> UDP-N-acetyl-alpha-D-muramoyl-L-alanyl-gamma-D-glutamyl-L-lysyl-D-alanyl-D-alanine + ditrans,octacis-undecaprenyl phosphate  (intracellular)
   Genes: Spea_3814

11. UDP-N-acetylmuramoyl-L-alanyl-gamma-D-glutamyl-meso-2,6-diaminopimeloyl-D-alanyl-D-alanine:undecaprenyl-phosphate phospho-N-acetylmuramoyl-pentapeptide-transferase, EC 2.7.8.13
   UDP-N-acetylmuramoyl-L-alanyl-D-glutamyl-6-carboxy-L-lysyl-D-alanyl-D-alanine + ditrans,octacis-undecaprenyl phosphate <-> N-acetylmuramoyl-L-alanyl-D-glutamyl-meso-2,6-diaminopimelyl-D-alanyl-D-alanine-diphosphoundecaprenol + UMP(2-)  (intracellular)
   Genes: Spea_3814 or MetaCyc_GHG5_3988_MONOMER

12. UDP-N-acetyl-D-glucosamine:undecaprenyl-diphospho-N-acetylmuramoyl-L-alanyl-gamma-D-glutamyl-meso-2,6-diaminopimeloyl-D-alanyl-D-alanine 4-beta-N-acetylglucosaminlytransferase, EC 2.4.1.227
   H(+) + N-acetylmuramoyl-L-alanyl-D-glutamyl-meso-2,6-diaminopimelyl-D-alanyl-D-alanine-diphosphoundecaprenyl-N-acetylglucosamine + UDP <-> N-acetylmuramoyl-L-alanyl-D-glutamyl-meso-2,6-diaminopimelyl-D-alanyl-D-alanine-diphosphoundecaprenol + UDP-N-acetyl-alpha-D-glucosamine(2-)  (intracellular)
   Genes: Spea_3811 or MetaCyc_GHG5_3985_MONOMER

13. Phosphoenolpyruvate:UDP-N-acetyl-D-glucosamine 1-carboxyvinyl-transferase, EC 2.5.1.7
   UDP-N-acetyl-alpha-D-glucosamine(2-) + phosphoenolpyruvate <-> UDP-N-acetyl-3-O-(1-carboxylatovinyl)-alpha-D-glucosamine + phosphate  (intracellular)
   Genes: Spea_3603 or MetaCyc_GHG5_3773_MONOMER

14. UDP-N-acetyl-D-glucosamine:N-acetyl-alpha-D-muramyl(oyl-L-Ala-gamma-D-Glu-L-Lys-D-Ala-D-Ala)-diphosphoundecaprenol 4-beta-N-acetylglucosaminlytransferase, EC 2.4.1.227
   H(+) + undecaprenyldiphosphonato-N-acetyl-(N-acetylglucosaminyl)muramoyl-L-alanyl-gamma-D-glutamyl-L-lysyl-D-alanyl-D-alanine + UDP <-> undecaprenyldiphosphonato-N-acetylmuramoyl-L-alanyl-D-gamma-glutamyl-L-lysyl-D-alanyl-D-alanine + UDP-N-acetyl-alpha-D-glucosamine(2-)  (intracellular)
   Genes: Spea_3811 or MetaCyc_GHG5_3985_MONOMER